One subsystem of iCTH775 (maranasgroup/iCTH669), a genome-scale metabolic model of an organism or community that the file does not name: 29 reactions and 30 genes.
The model file names no subsystems; reactions are grouped by the subsystem or pathway that their identifiers have in BiGG, VMH, KEGG or MetaCyc, so a group may be only a fragment of its pathway.

1. Cellobiose hydrolase, EC 3.2.1.21
   CELB_c + H2O_c -> 2 D Glucose c  (cytosol)
   Genes: CLO1313_RS05115_CDS_1 or CLO1313_RS10225_CDS_1 or CLO1313_RS04225_CDS_1 Closed in the default model.

2. Glycine transaminase, EC 2.6.1.4, 2.6.1.44
   2 Oxoglutarate c + Glycine_c <-> L Glutamate c + Glyoxalate_c  (cytosol)
   Genes: CLO1313_RS09935_CDS_1

3. Glycerol kinase, EC 2.7.1.30
   ATP_c + Glycerol_c -> ADP_c + Glycerol 3 phosphate c + H plus c  (cytosol)
   Genes: CLO1313_RS00380_CDS_1

4. Xylulokinase, EC 2.7.1.17
   ATP_c + D Lyxulose c <-> ADP_c + H plus c + D Xylulose5 phosphate c  (cytosol)

5. Glycerol-3-phosphate dehydrogenase (NADP), EC 1.1.1.94
   Glycerone phosphate c + H plus c + NADPH_c -> Glycerol 3 phosphate c + NADP_c  (cytosol)
   Genes: CLO1313_RS06065_CDS_1

6. Propane-1,2-diol:NADP+ 1-oxidoreductase, EC 1.1.1.55
   R 1 2 Propanediol c + NADP_c <-> H plus c + L Lactaldehyde c + NADPH_c  (cytosol)

7. Hydroxypyruvate reductase (NADH), EC 1.1.1.26, 1.1.1.29, 1.1.1.81
   Glycerate_c + NAD_c <-> H plus c + Hydroxypyruvate_c + NADH_c  (cytosol)
   Genes: CLO1313_RS09880_CDS_1

8. 3,5-cyclic-nucleotide phosphodiesterase, EC 3.1.4.52
   cdiGMP_c + H2O_c <-> 5-Phosphoguanylyl(3->5)guanosine + H plus c  (cytosol)
   Genes: CLO1313_RS09170_CDS_1

9. Hexokinase (D-fructose:ATP), EC 2.7.1.4
   ATP_c + D Fructose c -> ADP_c + D fructose 6 phosphate c + H plus c  (cytosol)
   Genes: CLO1313_RS09265_CDS_1

10. Phosphopentomutase, EC 5.4.2.2, 5.4.2.7
   Ribose 1 phosphate c <-> ribose 5 phosphate c  (cytosol)
   Genes: Cthe_1265 or Cthe_0067

11. Phosphomannomutase, EC 5.4.2.8
   D mannose 6 phosphate c <-> D Mannose1 phosphate c  (cytosol)
   Genes: Cthe_1961 or Cthe_1079

12. N-acetylglucosamine-6-phosphate deacetylase, EC 3.5.1.25
   N Acetyl D glucosamine 6 phosphate c + H2O_c -> Acetate_c + D Glucosamine phosphate c  (cytosol)
   Genes: Cthe_2190

13. Phosphopentomutase 2 (deoxyribose), EC 5.4.2.7
   deoxyribose 1 phosphate c <-> deoxyribose 5 phosphate c  (cytosol)
   Genes: Cthe_0677

14. Deoxyribose-phosphate aldolase, EC 4.1.2.4
   deoxyribose 5 phosphate c -> Acetaldehyde_c + Glyceraldehyde3 phosphate c  (cytosol)
   Genes: CLO1313_RS11920_CDS_1 or CLO1313_RS13275_CDS_1 or CLO1313_RS13340_CDS_1 Closed in the default model.

15. Aldehyde dehydrogenase (acetaldehyde, NAD), EC 1.2.1.3, 1.2.1.5
   Acetaldehyde_c + H2O_c + NAD_c -> Acetate_c + 2 H plus c + NADH_c  (cytosol)
   Genes: Cthe_2238 Closed in the default model.

16. Phosphofructokinase (tagatose, ATP), EC 2.7.1.11, 2.7.1.56, 2.7.1.144
   ATP_c + D Tagatose 6 phosphate c -> ADP_c + H plus c + D Tagatose 1 6 biphosphate c  (cytosol)
   Genes: CLO1313_RS05090_CDS_1 or CLO1313_RS09485_CDS_1 or CLO1313_RS13340_CDS_1

17. Tagatose-bisphosphate aldolase, EC 4.1.2.40
   D Tagatose 1 6 biphosphate c -> Glycerone phosphate c + Glyceraldehyde3 phosphate c  (cytosol)
   Genes: CLO1313_RS09480_CDS_1

18. B-galactosidase, EC 3.2.1.23, 3.2.1.108
   H2O_c + LACT_c -> Galactose_c + D Glucose c  (cytosol)
   Genes: CLO1313_RS14535_CDS_1

19. Phosphoglucomutase, EC 5.4.2.2, 5.4.2.5
   Glucose 1 phosphate c <-> D glucose 6 phosphate c  (cytosol)
   Genes: Cthe_1265

20. Aldehyde dehydrogenase (phenylacetaldehyde, NAD), EC 1.2.1.5, 1.2.1.39
   H2O_c + NAD_c + alpha Tolualdehyde c -> H plus c + NADH_c + PACT_c  (cytosol)

21. Phenylacetate-CoA ligase, EC 6.2.1.30
   ATP_c + CoA_c + PACT_c -> AMP_c + H plus c + Phenylacetyl CoA c + PPi_c  (cytosol)
   Genes: CLO1313_RS08140_CDS_1 or CLO1313_RS01925_CDS_1

22. L-fuculokinase, EC 2.7.1.51
   ATP_c + L Fucose c -> ADP_c + L Fuculose1 phosphate c + H plus c  (cytosol)

23. L-fuculose 1-phosphate aldolase, EC 4.1.2.17
   L Fuculose1 phosphate c -> Glycerone phosphate c + L Lactaldehyde c  (cytosol)
   Genes: CLO1313_RS09650_CDS_1

24. Phosphate acetyltransferase, EC 2.3.1.8
   Phosphate_c + Propionyl CoA c -> CoA_c + Propionyl phosphate c  (cytosol)
   Genes: Cthe_1029

25. 2-Oxobutanoate formate lyase, EC 2.3.1.54
   2 Oxobutyrate c + CoA_c -> Formate_c + Propionyl CoA c  (cytosol)
   Genes: CLO1313_RS08685_CDS_1

26. 2-methylcitrate synthase, EC 2.3.3.5
   H2O_c + Oxaloacetate_c + Propionyl CoA c -> 2 Methylcitrate c + CoA_c + H plus c  (cytosol)
   Genes: CLO1313_RS02945_CDS_1

27. 3-methyl-2-oxobutanoate dehydrogenase (ferredoxin), EC 1.2.7.7
   3 Methyl 2 oxobutanoate c + CoA_c + 2 Oxidizedferredoxin_c -> CO2_c + 2 Reducedferredoxin_c + H plus c + Isobutyryl CoA c  (cytosol)
   Genes: CLO1313_RS06860_CDS_1

28. 4-methyl-2-oxopentaoate dehydrogenase (ferredoxin), EC 1.2.7.7
   4MOP_c + CoA_c + 2 Oxidizedferredoxin_c -> CO2_c + 2 Reducedferredoxin_c + H plus c + Isovaleryl CoA c  (cytosol)
   Genes: CLO1313_RS06860_CDS_1

29. 3-methyl-2-oxobutanoate dehydrogenase (ferredoxin), EC 1.2.7.7
   3MOP_c + CoA_c + 2 Oxidizedferredoxin_c -> 2 Methylbutyryl CoA c + CO2_c + 2 Reducedferredoxin_c + H plus c  (cytosol)
   Genes: CLO1313_RS06860_CDS_1

Genes: CLO1313_RS05115_CDS_1, CLO1313_RS10225_CDS_1, CLO1313_RS04225_CDS_1, CLO1313_RS09935_CDS_1, Cthe_2238, CLO1313_RS06065_CDS_1, CLO1313_RS00380_CDS_1, CLO1313_RS09265_CDS_1, Cthe_1029, CLO1313_RS02945_CDS_1, Cthe_1265, Cthe_0067, CLO1313_RS11920_CDS_1, CLO1313_RS13275_CDS_1, CLO1313_RS13340_CDS_1, CLO1313_RS09480_CDS_1, CLO1313_RS09880_CDS_1, Cthe_1961, Cthe_1079, Cthe_2190, CLO1313_RS09650_CDS_1, CLO1313_RS08140_CDS_1, CLO1313_RS01925_CDS_1, Cthe_0677, CLO1313_RS05090_CDS_1, CLO1313_RS09485_CDS_1, CLO1313_RS14535_CDS_1, CLO1313_RS08685_CDS_1, CLO1313_RS06860_CDS_1, CLO1313_RS09170_CDS_1

Subsystem: Alternate Carbon Metabolism